One subsystem of Path2Models BMID000000140819, a genome-scale metabolic model of Rhodopseudomonas palustris (strain TIE-1): 11 reactions and 32 genes.
The model assigns no subsystems; reactions are grouped by the KEGG pathway of their KEGG reaction, so a group may be only a fragment of its pathway. Arrows are two-way because the pipeline did not curate directions.

reaction | equation | compartment | EC | gene rule | PMID
Chloroacetic acid halidohydrolase | H(+) + glycolate + Cl(-) <=> chloroacetate + H2O | intracellular | 3.8.1.10, 3.8.1.2, 3.8.1.3, 3.8.1.9 | Rpal_1354 or Rpal_2786 or Rpal_4679 or MetaCyc_GHPC_2809_MONOMER or MetaCyc_GHPC_4724_MONOMER | -
Chloroacetaldehyde:NAD+ oxidoreductase | 2 H(+) + NADH(2-) + chloroacetate <=> chloroacetaldehyde + H2O + NAD(+) | intracellular | 1.2.1.-, 1.2.1.3 | Rpal_1399 or Rpal_2445 | -
2-chloroethanol:cytochrome c oxidoreductase | 2 H(+) + chloroacetaldehyde + 2 ferrocytochrome c <=> 2 ferricytochrome c + 2-chloroethanol | intracellular | 1.1.2.8 | Rpal_3601 | -
2-chloroethanol:cytochrome c oxidoreductase | 2 H(+) + 2 a reduced cytochrome cL + chloroacetaldehyde <=> 2-chloroethanol + 2 Cytochrome cL | intracellular | 1.1.2.7 | Rpal_3601 | -
trans-3-Chloro-2-propene-1-ol:NAD+ oxidoreductase | H(+) + NADH(2-) + trans-3-Chloroallyl aldehyde <=> 3-chloroprop-2-en-1-ol + NAD(+) | intracellular | 1.1.1.1 | Rpal_0378 or Rpal_1398 or Rpal_2166 or Rpal_3477 or Rpal_4176 or Rpal_4444 | -
cis-3-chloro-2-propene-1-ol:NAD+ oxidoreductase | H(+) + NADH(2-) + cis-3-Chloroallyl aldehyde <=> cis-3-chloroprop-2-en-1-ol + NAD(+) | intracellular | 1.1.1.1 | Rpal_0378 or Rpal_1398 or Rpal_2166 or Rpal_3477 or Rpal_4176 or Rpal_4444 | -
toluene dioxygenase | 4 H(+) + 3 Cl(-) + glyoxylate + NAD(+) <=> H(+) + NADH(2-) + trichloroethene + H2O + dioxygen | intracellular | 1.14.12.11 | Rpal_4303 | -
toluene dioxygenase | 5 H(+) + 2 formate + 3 Cl(-) + NAD(+) <=> H(+) + NADH(2-) + trichloroethene + 2 H2O + dioxygen | intracellular | 1.14.12.11 | Rpal_4303 | -
reduced ferredoxin:acetylene oxidoreductase (ATP-hydrolysing) | 2 H(+) + reduced ferredoxin + H2O + ATP + acetylene <=> oxidized ferredoxin + ADP + phosphate + ethene | intracellular | 1.18.6.1 | Rpal_1620 or Rpal_1621 or Rpal_1622 or Rpal_1623 or Rpal_2591 or Rpal_2592 or Rpal_2597 or Rpal_2607 or Rpal_2886 or Rpal_2888 or Rpal_2907 or Rpal_2908 or Rpal_2909 or Rpal_5087 or Rpal_5099 or Rpal_5100 or Rpal_5101 | -
R05237 | H2O + trans-3-Chloroallyl aldehyde <=> 2 H(+) + 3-chloroacrylate | intracellular | 1.2.1.3 | Rpal_1399 or Rpal_2445 | -
R05238 | H2O + cis-3-Chloroallyl aldehyde <=> 2 H(+) + cis-3-Chloroacrylic acid | intracellular | 1.2.1.3 | Rpal_1399 or Rpal_2445 | -

Subsystem: Chloroalkane and chloroalkene degradation